Ubiquinone and other terpenoid-quinone biosynthesis in Hoylesella enoeca
Subsystem of KBase model GCF_001444445.1, a genome-scale metabolic model of Hoylesella enoeca. It holds 14 reactions and 9 genes.
The model file names no subsystems; reactions are grouped by the subsystem or pathway that their identifiers have in BiGG, VMH, KEGG or MetaCyc, so a group may be only a fragment of its pathway.

- 2-Oxoglutarate + L-Tyrosine <=> L-Glutamate + p-hydroxyphenylpyruvate in the cytosol. L-Tyrosine:2-oxoglutarate aminotransferase (EC 2.6.1.1, 2.6.1.5, 2.6.1.57), encoded by (AS203_RS04055 and AS203_RS09735) or AS203_RS09735 or (AS203_RS02380 and AS203_RS10950).
- Chorismate <=> Isochorismate in the cytosol. Chorismate hydroxymutase (EC 5.4.4.2, 5.4.99.6), encoded by AS203_RS07080 or AS203_RS07080.
- 2-Oxoglutarate + H+ + Isochorismate => CO2 + 2-Succinyl-5-enolpyruvyl-6-hydroxy-3-cyclohexene-1-carboxylate in the cytosol. 2-succinyl-5-enolpyruvyl-6-hydroxy-3-cyclohexene-1-carboxylate synthase (EC 2.2.1.9), encoded by AS203_RS07075.
- 2-Succinyl-5-enolpyruvyl-6-hydroxy-3-cyclohexene-1-carboxylate => Pyruvate + SHCHC in the cytosol. 2-succinyl-6-hydroxy-2,4-cyclohexadiene-1-carboxylate synthase (EC 4.2.99.20), no gene assigned.
- SHCHC => H2O + Succinylbenzoate in the cytosol. (1R,6R)-6-hydroxy-2-succinylcyclohexa-2,4-diene-1-carboxylate hydrolyase (2-succinylbenzoate-forming) (EC 4.2.1.113), encoded by AS203_RS07065.
- ATP + CoA + Succinylbenzoate => PPi + AMP + H+ + Succinylbenzoyl-CoA in the cytosol. O-Succinylbenzoate:CoA ligase (AMP-forming) (EC 6.2.1.26), encoded by AS203_RS07060.
- Succinylbenzoyl-CoA => CoA + 1-4-Dihydroxy-2-naphthoate in the cytosol. O-Succinylbenzoyl-CoA 1,4-dihydroxy-2-naphthoate-lyase (EC 4.1.3.36), encoded by AS203_RS07070.
- H+ + Succinylbenzoyl-CoA => H2O + 1,4-Dihydroxy-2-naphthoyl-CoA in the cytosol. 4-(2-carboxyphenyl)-4-oxobutanoyl-CoA dehydratase (cyclizing) (EC 4.1.3.36), encoded by AS203_RS07070.
- S-Adenosyl-L-methionine + 2-Octaprenyl-6-hydroxyphenol => S-Adenosyl-homocysteine + H+ + 2-Octaprenyl-6-methoxyphenol in the cytosol. S-adenosyl-L-methionine:3-(all-trans-octaprenyl)benzene-1,2-diol 2-O-methyltransferase (EC 2.1.1.222), no gene assigned.
- S-Adenosyl-L-methionine + 2-Octaprenyl-6-methoxy-1,4-benzoquinone => S-Adenosyl-homocysteine + H+ + 2-Octaprenyl-3-methyl-6-methoxy-1,4-benzoquinone in the cytosol. rxn03397_c0 (EC 2.1.1.201), no gene assigned.
- NADPH + O2 + H+ + 2-Octaprenyl-3-methyl-6-methoxy-1,4-benzoquinone => H2O + NADP + 2-Octaprenyl-3-methyl-5-hydroxy-6-methoxy-1,4-benzoquinone in the cytosol. 2-Octaprenyl-3-methyl-6-methoxy-1,4-benzoquinone ,NADPH2:oxygen oxidoreductase (EC 1.14.13.-), no gene assigned.
- S-Adenosyl-L-methionine + 2-Octaprenyl-3-methyl-5-hydroxy-6-methoxy-1,4-benzoquinone => S-Adenosyl-homocysteine + H+ + Ubiquinone-8 in the cytosol. 3-demethylubiquinone-9 3-o-methyltransferase (EC 2.1.1.64), no gene assigned.
- 4-Hydroxybenzoate + Farnesylfarnesylgeraniol => PPi + H+ + 3-Octaprenyl-4-hydroxybenzoate in the cytosol. all-trans-octaprenyl-diphosphate:4-hydroxybenzoate 3-octaprenyltransferase (EC 2.5.1.-, 2.5.1.39), no gene assigned.
- H+ + 3-Octaprenyl-4-hydroxybenzoate => CO2 + 2-Octaprenylphenol in the cytosol. 3-octaprenyl-4-hydroxybenzoate carboxy-lyase (EC 4.1.1.-), no gene assigned.